AGORA2 Escherichia coli KTE24: Glyoxylate and dicarboxylate metabolism
Organism: Escherichia coli KTE24
19 reactions and 39 genes.

- 2-Hydroxy-3-oxoadipate + CO2 ⇌ 2-Oxoglutarate + glyoxylate + H+ in the cytosol. 2-Hydroxy-3-oxoadipate glyoxylate-lyase (carboxylating), encoded by WEG_RS08470 or WP_001329868.1.
- glyoxylate + H2O + NAD+ → 2 H+ + NADH + oxalate(2-) in the cytosol. Glyoxylate Oxidase, encoded by WP_000183976.1 or WP_000153502.1 or WP_016234332.1. MetaNetX MNXR100304.
- CoA + H+ + L-malate ⇌ Acetyl-CoA + glyoxylate + H2O in the cytosol. Glyoxylate synthase, reversible (EC 2.3.3.9), encoded by 1169343.3.3797_45.peg or 1169343.3.4999_44.peg. MetaNetX MNXR3388.
- Formate + NAD+ → CO2 + NADH in the cytosol. Formate Dehydrogenase (EC 1.2.1.2), encoded by WEG_RS17770 or (WEG_RS17780 or WEG_RS17785) or WEG_RS17775 or WEG_RS17665 or (WEG_RS22345 or WEG_RS22350) or WEG_RS22360 or WEG_RS22355 or WEG_RS22340. Rhea 15988; KEGG R00519; MetaNetX MNXR99475.
- glycolaldehyde + H2O + NAD+ ⇌ glycolate + 2 H+ + NADH in the cytosol. Glycolaldehyde dehydrogenase (EC 1.2.1.21), encoded by WEG_RS18015. MetaNetX MNXR2565.
- glycolate + O2 → glyoxylate + Hydrogen peroxide in the cytosol. Glycolate oxidase (EC 1.1.3.15), encoded by unknown gene and WEG_RS04745. Rhea 25314; KEGG R00475; MetaNetX MNXR100338.
- glycolate + Ubiquinone-8 → glyoxylate + Ubiquinol-8 in the cytosol. Glycolate oxidase (EC 1.1.3.15), encoded by WEG_RS04755 and WEG_RS04745 and WEG_RS04750. MetaNetX MNXR55600.
- glycolate + Menaquinone 8 → glyoxylate + Menaquinol 8 in the cytosol. Glycolate oxidase (EC 1.1.3.15), encoded by WEG_RS04745 and WEG_RS04755 and WEG_RS04750. MetaNetX MNXR69173.
- 2-Demethylmenaquinone 8 + glycolate → 2-Demethylmenaquinol 8 + glyoxylate in the cytosol. Glycolate oxidase (EC 1.1.3.15), encoded by WEG_RS04755 and WEG_RS04745 and WEG_RS04750. MetaNetX MNXR69174.
- 3-hydroxypyruvate ⇌ 2-Hydroxy-3-oxopropanoate in the cytosol. hydroxypyruvate isomerase (EC 5.3.1.22), encoded by WP_001571055.1 or WEG_RS12250 or WEG_RS06315. MetaNetX MNXR3014.
- 2-Hydroxy-3-oxopropanoate + H+ + NADH → D-glycerate + NAD+ in the cytosol. tartronate semialdehyde reductase irreversible, encoded by (WEG_RS12255 or WP_001303675.1 or WP_016234589.1 or WEG_RS03970) or (WEG_RS12255 or WP_001303675.1 or WEG_RS03970 or WP_016234589.1).
- ATP + D-glycerate → D-Glycerate 2-phosphate + ADP + H+ in the cytosol. Glycerate Kinase (EC 2.7.1.165, 2.7.1.31), encoded by WEG_RS07790 or WEG_RS16970 or WP_016234392.1. KEGG R08572; MetaNetX MNXR100329.
- 2-Hydroxy-3-oxopropanoate + H+ + NADPH ⇌ D-glycerate + NADP+ in the cytosol. tartronate semialdehyde reductase, NADP (EC 1.1.1.60), encoded by (WEG_RS12255 or WEG_RS03970 or WP_016234589.1 or WP_001303675.1) or (WEG_RS12255 or WEG_RS03970 or WP_016234589.1 or WP_001303675.1). MetaNetX MNXR6034.
- H+ + (S)-lactaldehyde + NADH ⇌ (S)-propane-1,2-diol + NAD+ in the cytosol. lacaldehyde reductase (S-propane-1,2-diol forming) (EC 1.1.1.77), encoded by (WEG_RS05980 or WP_001571828.1) or (WP_001571828.1 or WEG_RS05980). Rhea 15936; KEGG R02258; MetaNetX MNXR95714.
- 2-phosphonatoglycolate(3-) + H2O → glycolate + phosphate in the cytosol. Phosphoglycolate Phosphatase (EC 3.1.3.18), encoded by WEG_RS02760 or WP_001031735.1. MetaNetX MNXR4193.
- H+ + L-tartrate → CO2 + D-glycerate in the cytosol. (R,R)-tartrate carboxy-lyase (D-glycerate-forming), irreversible, encoded by WEG_RS16140 and WEG_RS16140.
- L-tartrate → H2O + Oxaloacetate in the cytosol. L(+)-tartrate dehydratase (EC 4.2.1.32), encoded by WEG_RS04280 or WEG_RS04285. MetaNetX MNXR8544.
- NAD+ + L-tartrate ⇌ H+ + NADH + Oxaloglycolate in the cytosol. tartrate dehydrogenase (EC 1.1.1.93), encoded by (WEG_RS16140 and WEG_RS16140) or (WP_016234425.1 or WEG_RS16140). MetaNetX MNXR93883.
- NAD+ + meso-Tartrate ⇌ H+ + NADH + Oxaloglycolate in the cytosol. meso-Tartaric acid:NAD+ oxidoreductase (EC 1.1.1.93), encoded by (WEG_RS16140 and WEG_RS16140) or (WP_016234425.1 or WEG_RS16140). MetaNetX MNXR7120.